AGORA2 Salmonella enterica subsp enterica serovar Enteritidis str 635290 58: Folate metabolism
Organism: Salmonella enterica subsp enterica serovar Enteritidis str 635290 58
23 reactions and 18 genes.

reaction | equation | compartment | EC | gene rule | PMID
4-amino-4-deoxychorismate synthase | chorismate + L-glutamine => 4-amino-4-deoxychorismate + L-glutamate | cytosol | 2.6.1.85 | 887067.3.1205_21.peg or 887067.3.3268_22.peg | -
4-aminobenzoate synthase | 4-amino-4-deoxychorismate => 4-Aminobenzoate + H+ + Pyruvate | cytosol | 4.1.3.38 | 887067.3.106.peg | -
dihydropteroate synthase | 2-Amino-4-hydroxy-6-hydroxymethyl-7,8-dihydropteridine + 4-Aminobenzoate => Dihydropteroate + H2O | cytosol | 2.5.1.15 | SEEE9058_RS28470 | -
dihydrofolate synthase | ATP + Dihydropteroate + L-glutamate => ADP + 7,8-Dihydrofolate + H+ + phosphate | cytosol | 6.3.2.12 | 887067.3.1065_11_19.peg | -
dihydrofolate reductase | 7,8-Dihydrofolate + NADP+ <=> Folate + NADPH | cytosol | 1.5.1.3 | SEEE9058_RS33830 | -
Dihydrofolate Reductase | 7,8-Dihydrofolate + H+ + NADPH <=> NADP+ + 5,6,7,8-Tetrahydrofolate | cytosol | 1.5.1.3 | 887067.3.2088_12.peg | -
TetrahydrofolateL-glutamate gamma-ligase (ADP-forming) | ATP + L-glutamate + 5,6,7,8-Tetrahydrofolate => ADP + H+ + phosphate + Tetrahydrofolyl-[Glu](2) | cytosol | 6.3.2.17 | 887067.3.1065_11_19.peg | -
dihydropteroate synthase | 2-Amino-4-hydroxy-6-hydroxymethyl-7,8-dihydropteridine diphosphate + 4-Aminobenzoate => Dihydropteroate + Diphosphate | cytosol | 2.5.1.15 | 887067.3.950.peg | -
Folylpolyglutamate Synthetase (10Fthf) | 10-Formyltetrahydrofolate + ATP + 4 L-glutamate => 10-formyltetrahydrofolate-[Glu](5) + ADP + 3 H2O + H+ + phosphate | cytosol | 6.3.2.17 | SEEE9058_RS29055 and SEEE9058_RS29055 | -
Meso-diaminopimelate D-dehydrogenase | meso-2,6-Diaminoheptanedioate + H2O + NADP+ <=> H+ + L-2-Amino-6-oxopimelate + NADPH + Ammonium | cytosol | 1.4.1.16 | 887067.3.1070.peg or 887067.3.2431.peg | -
Dihydroneopterin triphosphate pyrophosphatase | 7,8-dihydroneopterin 3-triphosphate(4-) + H2O => Dihydroneopterin monophosphate + H+ + Diphosphate | cytosol | 3.6.1.- | - | -
Dihydroneopterin monophosphate dephosphorylase | Dihydroneopterin monophosphate + H2O => Dihydroneopterin + phosphate | cytosol | 3.6.1.- | - | -
dihydroneopterin aldolase | Dihydroneopterin => 2-Amino-4-hydroxy-6-hydroxymethyl-7,8-dihydropteridine + glycolaldehyde | cytosol | 4.1.2.25 | 887067.3.2640_7.peg | -
2-amino-4-hydroxy-6-hydroxymethyldihydropteridine diphosphokinase | 2-Amino-4-hydroxy-6-hydroxymethyl-7,8-dihydropteridine + ATP => 2-Amino-4-hydroxy-6-hydroxymethyl-7,8-dihydropteridine diphosphate + AMP + H+ | cytosol | 2.7.6.3 | 887067.3.2195.peg | -
5-Formethyltetrahydrofolate Cyclo-Ligase | 5-formyltetrahydrofolate(2-) + ATP => ADP + 5,10-Methenyltetrahydrofolate + phosphate | cytosol | 6.3.3.2 | SEEE9058_RS35665 | -
Methenyltetrahydrofolate Cyclohydrolase | H2O + 5,10-Methenyltetrahydrofolate <=> 10-Formyltetrahydrofolate + H+ | cytosol | 3.5.4.9 | SEEE9058_RS45050 and SEEE9058_RS45050 | -
formyltetrahydrofolate deformylase | 10-Formyltetrahydrofolate + H2O => Formate + H+ + 5,6,7,8-Tetrahydrofolate | cytosol | 3.5.1.10 | SEEE9058_RS25440 | -
Methylenetetrahydrofolate Dehydrogenase (NADP) | 5,10-Methylenetetrahydrofolate + NADP+ <=> 5,10-Methenyltetrahydrofolate + NADPH | cytosol | 1.5.1.5 | SEEE9058_RS45050 and SEEE9058_RS45050 | -
methylenetetrahydrofolate reductase NADPH2 | 5-Methyltetrahydrofolate + NADP+ <=> 2 H+ + 5,10-Methylenetetrahydrofolate + NADPH | cytosol | 1.5.1.20 | SEEE9058_RS32395 | -
GTP 7, 8-8, 9-Dihydrolase | GTP + H2O => Formamidopyrimidine nucleoside triphosphate | cytosol | 3.5.4.16 | SEEE9058_RS41220 | -
Formamidopyrimidine Nucleoside Triphosphate 7, 8-8, 9-Dihydrolase | Formamidopyrimidine nucleoside triphosphate + H2O => 2,5-Diaminopyrimidine nucleoside triphosphate + Formate + H+ | cytosol | 3.5.4.16 | SEEE9058_RS41220 | -
GTP 7, 8-8, 9-Dihydrolase | 2,5-Diaminopyrimidine nucleoside triphosphate => 2,5-Diamino-6-(5-triphosphoryl-3,4-trihydroxy-2-oxopentyl)- amino-4-oxopyrimidine | cytosol | 3.5.4.16 | SEEE9058_RS41220 | -
2-Amino-4-Hydroxy-6- (Erythro-1, 2, 3-Trihydroxypropyl) Dihydropteridine Triphosphate 7, 8-8, 9-Dihydrolase | 7,8-dihydroneopterin 3-triphosphate(4-) + H2O => 2,5-Diamino-6-(5-triphosphoryl-3,4-trihydroxy-2-oxopentyl)- amino-4-oxopyrimidine | cytosol | 3.5.4.16 | SEEE9058_RS41220 | -